A KEGG organism pathway
Organism: Chloroflexus aurantiacus Y-400-fl (Prokaryotes > Bacteria > Chloroflexota > Chloroflexus)
Genes are placed on KEGG's reference pathway by orthology. The organism may not use every step.

## Reactions
UDP-glucose <=> UDP-glucuronate. UDP-glucose + H2O + 2 NAD+ <=> UDP-glucuronate + 2 NADH + 2 H+ (R00286, EC 1.1.1.22). Catalysed by UDPglucose 6-dehydrogenase: Chy400_3087.
L-Xylulose <=> L-Xylulose 1-phosphate. ATP + L-Xylulose <=> ADP + L-Xylulose 1-phosphate (R01902, EC 2.7.1.5). Catalysed by rhamnulokinase: Chy400_2459.
D-Xylose => D-Xylonolactone. D-Xylose + NAD+ <=> D-Xylonolactone + NADH + H+ (R01429, EC 1.1.1.121, 1.1.1.175). Catalysed by D-xylose 1-dehydrogenase (NADP+, D-xylono-1,5-lactone-forming): Chy400_3268.
2,5-Dioxopentanoate => 2-Oxoglutarate. 2,5-Dioxopentanoate + NAD+ + H2O <=> 2-Oxoglutarate + NADH + H+ (R11768, EC 1.2.1.-). Catalysed by alpha-ketoglutaric semialdehyde dehydrogenase: Chy400_1913.
D-Xylose => D-Xylonolactone. D-Xylose + NADP+ <=> D-Xylonolactone + NADPH + H+ (R01430, EC 1.1.1.179). Catalysed by D-xylose 1-dehydrogenase (NADP+, D-xylono-1,5-lactone-forming): Chy400_3268.
4-Deoxy-L-threo-hex-4-enopyranuronate <=> 5-Dehydro-4-deoxy-D-glucuronate (R13196, EC 4.2.99.25). Catalysed by unsaturated pyranuronate lyase: Chy400_1445.
D-Ribulose 5-phosphate <=> D-Xylulose 5-phosphate (R01529, EC 5.1.3.1). Catalysed by ribulose-phosphate 3-epimerase: Chy400_3452.
D-Ribulose 1-phosphate <=> Glycerone phosphate + Glycolaldehyde (R12696, EC 4.1.2.17). Catalysed by L-fuculose-phosphate aldolase: Chy400_0637.

The pathway described above: Pentose and glucuronate interconversions - Chloroflexus aurantiacus Y-400-fl
KEGG pathway chl00040
Class: Metabolism > Carbohydrate metabolism
